Path2Models BMID000000140664: C5-Branched dibasic acid metabolism
Organism: Thermoproteus tenax (strain ATCC 35583 / NBRC 100435 / JCM 9277 / Kra 1)
6 reactions and 10 genes.
The model assigns no subsystems; reactions are grouped by the KEGG pathway of their KEGG reaction, so a group may be only a fragment of its pathway. Arrows are two-way because the pipeline did not curate directions.

- H2O + citraconate(2-) ⇌ D-erythro-3-methylmalate(2-) in the intracellular. R03898 (EC 4.2.1.35), encoded by TTX_RS00665 [TTX_0129] or TTX_RS00700 [TTX_0136]. KEGG R03898.
- NADH(2-) + CO(2) + 2-oxobutanoate ⇌ D-erythro-3-methylmalate(2-) + NAD(+) in the intracellular. (2R,3S)-3-methylmalate:NAD+ oxidoreductase (EC 1.1.1.85, 1.1.1.n5), encoded by TTX_RS00650 [TTX_0126]. KEGG R00994.
- H2O + citraconate(2-) ⇌ D-citramalate(2-) in the intracellular. (R)-2-Methylmalate hydro-lyase (EC 4.2.1.35), encoded by TTX_RS00665 [TTX_0129] or TTX_RS00700 [TTX_0136] or MetaCyc_GJSY_140_MONOMER. KEGG R03896.
- H(+) + 2 pyruvate ⇌ CO(2) + 2-acetyllactate in the intracellular. pyruvate:pyruvate acetaldehydetransferase (decarboxylating) (EC 2.2.1.6, 4.1.3.18), encoded by ilvB [TTX_0130] or TTX_RS00675 [TTX_0131] or MetaCyc_GJSY_134_MONOMER or MetaCyc_GJSY_135_MONOMER. KEGG R00006, R00226.
- CoA + itaconate(2-) + ATP ⇌ itaconyl-CoA(5-) + ADP + phosphate in the intracellular. Itaconate:CoA ligase (ADP-forming) (EC 6.2.1.5), encoded by sucC [TTX_0921] or sucD [TTX_0922]. KEGG R02404.
- H2O + citraconate(2-) ⇌ β-methyl-D-malate in the intracellular. R03897, encoded by MetaCyc_GJSY_140_MONOMER. KEGG R03897.

Genes: TTX_RS00665, TTX_RS00700, TTX_RS00650, MetaCyc_GJSY_140_MONOMER, ilvB, TTX_RS00675, MetaCyc_GJSY_134_MONOMER, MetaCyc_GJSY_135_MONOMER, sucC, sucD